Heavy Metal Tolerance in an organism or community that the file does not name
Subsystem of SRR9206466.asm1 (Gibbons-Lab/2021_microbiome_course_data), a genome-scale metabolic model of an organism or community that the file does not name. It holds 4 reactions and 2 genes.
The model file names no subsystems; reactions are grouped by the subsystem or pathway that their identifiers have in BiGG, VMH, KEGG or MetaCyc, so a group may be only a fragment of its pathway.

reaction | equation | compartment | EC | gene rule | PMID
CD2t5: Cadmium  Cd2  transport out via proton antiport  cytosolexternal | Cadmium [cytosol] + H+ [periplasm] => Cadmium [extracellular space] + H+ [cytosol] | several | - | k141_923_54 | -
CD2t6: Cadmium  Cd2  transport out via proton antiport  periplasmexternal | Cadmium [periplasm] + H+ [periplasm] => Cadmium [extracellular space] + H+ [cytosol] | several | - | k141_923_54 | -
ZN2t5: Zinc  Zn2  transport out via proton antiport  cytosolexternal | H+ [periplasm] + Zinc [cytosol] => H+ [cytosol] + Zinc [extracellular space] | several | - | k141_1125_4 or k141_923_54 | -
ZN2t6: Zinc  Zn2  transport out via proton antiport  periplasmexternal | H+ [periplasm] + Zinc [periplasm] => H+ [cytosol] + Zinc [extracellular space] | several | - | k141_1125_4 or k141_923_54 | -

Genes: k141_923_54, k141_1125_4